iCdJ794_metdraw (csbl/Jenior_CdifficileGENRE_2021): Galactose metabolism
Organism: Clostridioides difficile 630
7 reactions and 13 genes.
The model file names no subsystems; reactions are grouped by the subsystem or pathway that their identifiers have in BiGG, VMH, KEGG or MetaCyc, so a group may be only a fragment of its pathway.

1. UDPglucose 4-epimerase, EC 5.1.3.2
   UDP-glucose <=> UDP-galactose  (cytosol)
   Genes: 272563.8.peg.2839

2. UTP:alpha-D-galactose-1-phosphate uridylyltransferase, EC 2.7.7.10
   D-Galactose 1-phosphate + UTP <=> PPi + UDP-galactose  (cytosol)
   Genes: 272563.8.peg.1407

3. sucrose glucohydrolase, EC 3.2.1.10, 3.2.1.20, 3.2.1.48
   H2O + Sucrose => D-Glucose + D-Fructose  (cytosol)
   Genes: 272563.8.peg.3156

4. Galactitol-1-phosphate:NAD oxidoreductase, EC 1.1.1.-, 1.1.1.251
   NAD + Galactitol 1-phosphate <=> NADH + D-Tagatose 6-phosphate + H+  (cytosol)
   Genes: (272563.8.peg.2393 or 272563.8.peg.2440 or 272563.8.peg.2441 or 272563.8.peg.514) or (272563.8.peg.2393 or 272563.8.peg.2440 or 272563.8.peg.2441 or 272563.8.peg.514)

5. ATP:D-tagatose-6-phosphate 1-phosphotransferase, EC 2.7.1.11, 2.7.1.144, 2.7.1.56
   ATP + D-Tagatose 6-phosphate => ADP + H+ + D-Tagatose 1,6-biphosphate  (cytosol)
   Genes: (272563.8.peg.2384 and 272563.8.peg.3616) or 272563.8.peg.3558

6. D-tagatose 1,6-bisphosphate D-glyceraldehyde-3-phosphate-lyase (glycerone-phosphate-forming), EC 4.1.2.40
   D-Tagatose 1,6-biphosphate <=> Glyceraldehyde3-phosphate + Glycerone-phosphate  (cytosol)
   Genes: 272563.8.peg.3218 or 272563.8.peg.3613

7. 2-dehydro-3-deoxy-D-galactonate-6-phosphate D-glyceraldehyde-3-phosphate-lyase (pyruvate-forming), EC 4.1.2.21, 4.1.2.55
   2-Dehydro-3-deoxy-D-galactonate 6-phosphate <=> Pyruvate + Glyceraldehyde3-phosphate  (cytosol)
   Genes: 272563.8.peg.1523

Genes: 272563.8.peg.2384, 272563.8.peg.3616, 272563.8.peg.3558, 272563.8.peg.2839, 272563.8.peg.3218, 272563.8.peg.3613, 272563.8.peg.3156, 272563.8.peg.2393, 272563.8.peg.2440, 272563.8.peg.2441, 272563.8.peg.514, 272563.8.peg.1407, 272563.8.peg.1523